fatty acid salvage in Manihot esculenta
Subsystem of Manihot_esculenta_SEED_model (dengxiao01/model_contorl), a genome-scale metabolic model of Manihot esculenta. It holds 3 reactions and 9 genes.
The model file names no subsystems; reactions are grouped by the subsystem or pathway that their identifiers have in BiGG, VMH, KEGG or MetaCyc, so a group may be only a fragment of its pathway.

- ATP + CoA + Decanoate -> PPi + AMP + H+ + Decanoyl-CoA in the stroma_0. fatty-acid--CoA ligase (decanoate), peroxisomal (EC 6.2.1.3), encoded by cassava4.1_031003m or cassava4.1_029718m or cassava4.1_002554m or cassava4.1_002761m or cassava4.1_003182m or cassava4.1_003185m or cassava4.1_002785m or cassava4.1_003162m or cassava4.1_002820m.
- ATP + CoA + Decanoate -> PPi + AMP + H+ + Decanoyl-CoA in the endoplasmic_Reticulum_0. fatty-acid--CoA ligase (decanoate), peroxisomal (EC 6.2.1.3), encoded by cassava4.1_031003m or cassava4.1_029718m or cassava4.1_002554m or cassava4.1_002761m or cassava4.1_003182m or cassava4.1_003185m or cassava4.1_002785m or cassava4.1_003162m or cassava4.1_002820m.
- ATP + CoA + Decanoate -> PPi + AMP + H+ + Decanoyl-CoA in the peroxisome_0. fatty-acid--CoA ligase (decanoate), peroxisomal (EC 6.2.1.3), encoded by cassava4.1_031003m or cassava4.1_029718m or cassava4.1_002554m or cassava4.1_002761m or cassava4.1_003182m or cassava4.1_003185m or cassava4.1_002785m or cassava4.1_003162m or cassava4.1_002820m.